One subsystem of SRR9274829.asm1 (Gibbons-Lab/2021_microbiome_course_data), a genome-scale metabolic model of an organism or community that the file does not name: 21 reactions and 24 genes.
The model file names no subsystems; reactions are grouped by the subsystem or pathway that their identifiers have in BiGG, VMH, KEGG or MetaCyc, so a group may be only a fragment of its pathway.

reaction | equation | compartment | EC | gene rule | PMID
Aldehyde dehydrogenase  indole 3 acetaldehyde  NADP | H2O + Indole 3 acetaldehyde + NADP+ -> 2 H+ + Indole 3 acetate + NADPH | cytosol | 1.2.1.5 | k141_0_39 | -
3-deoxy-D-arabino-heptulosonate 7-phosphate synthetase | D-Erythrose 4-phosphate + H2O + Phosphoenolpyruvate -> 2-Dehydro-3-deoxy-D-arabino-heptonate 7-phosphate + Phosphate | cytosol | 2.5.1.54 | k141_25_36 or k141_25_37 | -
3-dehydroquinate synthase | 2-Dehydro-3-deoxy-D-arabino-heptonate 7-phosphate -> 3-Dehydroquinate + Phosphate | cytosol | 4.2.3.4 | k141_27_221 | -
3-dehydroquinate dehydratase, irreversible | 3-Dehydroquinate -> 3-Dehydroshikimate + H2O | cytosol | 4.2.1.10 | k141_27_221 or k141_27_222 or k141_30_44 | -
Shikimate dehydrogenase | 3-Dehydroshikimate + H+ + NADPH <-> NADP+ + Shikimate | cytosol | 1.1.1.25, 1.1.1.282 | k141_27_221 or k141_40_93 | -
Shikimate kinase | ATP + Shikimate -> ADP + H+ + Shikimate 5-phosphate | cytosol | 2.7.1.71 | k141_27_221 | -
3-phosphoshikimate 1-carboxyvinyltransferase | Phosphoenolpyruvate + Shikimate 5-phosphate <-> 5-O-(1-Carboxyvinyl)-3-phosphoshikimate + Phosphate | cytosol | 2.5.1.19 | k141_27_108 or k141_27_221 | -
Chorismate synthase | 5-O-(1-Carboxyvinyl)-3-phosphoshikimate -> Chorismate + Phosphate | cytosol | 4.2.3.5 | k141_27_220 | -
Anthranilate synthase | Chorismate + L-Glutamine -> Anthranilate + L-Glutamate + H+ + Pyruvate | cytosol | 4.1.3.27 | k141_24_20 or k141_40_77 or (k141_24_20 and k141_40_77) or (k141_40_23 and k141_40_77) | -
Anthranilate phosphoribosyltransferase | Anthranilate + 5-Phospho-alpha-D-ribose 1-diphosphate -> Diphosphate + N-(5-Phospho-D-ribosyl)anthranilate | cytosol | 2.4.2.18 | k141_24_20 or k141_40_23 or k141_40_77 | -
Phosphoribosylanthranilate isomerase (irreversible) | N-(5-Phospho-D-ribosyl)anthranilate -> 1-(2-Carboxyphenylamino)-1-deoxy-D-ribulose 5-phosphate | cytosol | 5.3.1.24 | k141_44_40 | -
Indole-3-glycerol-phosphate synthase | 1-(2-Carboxyphenylamino)-1-deoxy-D-ribulose 5-phosphate + H+ -> C'-(3-Indolyl)-glycerol 3-phosphate + CO2 + H2O | cytosol | 4.1.1.48 | k141_24_20 or k141_40_147 | -
Tryptophan synthase (indoleglycerol phosphate) | C'-(3-Indolyl)-glycerol 3-phosphate + L-Serine -> Glyceraldehyde 3-phosphate + H2O + L-Tryptophan | cytosol | 4.2.1.20 | k141_40_146 or k141_40_147 or (k141_40_146 and k141_40_147) | -
Tryptophan synthase (indoleglycerol phosphate) | C'-(3-Indolyl)-glycerol 3-phosphate -> Glyceraldehyde 3-phosphate + Indole | cytosol | 4.1.2.8, 4.2.1.20 | k141_40_146 or k141_40_147 or (k141_40_146 and k141_40_147) | -
Tryptophan synthase (indole) | Indole + L-Serine -> H2O + L-Tryptophan | cytosol | 4.2.1.122, 4.2.1.20 | k141_40_147 or (k141_40_146 and k141_40_147) | -
Phenylalanine transaminase | 2-Oxoglutarate + L-Phenylalanine <-> L-Glutamate + Phenylpyruvate | cytosol | 2.6.1.1, 2.6.1.5, 2.6.1.57, 2.6.1.9 | k141_0_58 or k141_17_19 or k141_30_5 or k141_40_101 or k141_40_187 or k141_8_21 | -
Tyrosine transaminase | 2-Oxoglutarate + L-Tyrosine <-> 3-(4-Hydroxyphenyl)pyruvate + L-Glutamate | cytosol | 2.6.1.1, 2.6.1.5, 2.6.1.57, 2.6.1.9 | k141_17_19 or k141_30_5 or k141_40_101 or k141_40_187 or k141_8_21 | -
Tyrosine transaminase  irreversible | 3-(4-Hydroxyphenyl)pyruvate + L-Glutamate -> 2-Oxoglutarate + L-Tyrosine | cytosol | 2.6.1.1, 2.6.1.5, 2.6.1.57, 2.6.1.9 | k141_0_58 or k141_30_5 | -
Chorismate mutase | Chorismate -> Prephenate | cytosol | 5.4.99.5 | k141_32_129 | -
Prephenate dehydrogenase | NAD+ + Prephenate -> 3-(4-Hydroxyphenyl)pyruvate + CO2 + NADH | cytosol | 1.3.1.12 | k141_15_19 or k141_32_129 | -
Prephenate dehydratase | H+ + Prephenate -> CO2 + H2O + Phenylpyruvate | cytosol | 4.2.1.51, 4.2.1.91 | k141_15_20 | -

Subsystem: Tyrosine, Tryptophan, and Phenylalanine Metabolism